KBase model GCF_000284375.1: Cofactor and Prosthetic Group Biosynthesis
Organism: Bradyrhizobium japonicum USDA 6
6 reactions and 10 genes.
The model file names no subsystems; reactions are grouped by the subsystem or pathway that their identifiers have in BiGG, VMH, KEGG or MetaCyc, so a group may be only a fragment of its pathway.

- S-Adenosyl-L-methionine + S + Dethiobiotin -> L-Methionine + H+ + BIOT + 5'-Deoxyadenosine in the cytosol. Biotin synthase (EC 2.8.1.6), encoded by BJ6T_RS37380 and BJ6T_RS31760.
- NADH + H+ + d-biotin d-sulfoxide <-> H2O + NAD + BIOT in the cytosol. Biotin sulfoxide reductase, encoded by BJ6T_RS16390.
- NADH + H+ + 2-C-methyl-D-erythritol2-4-cyclodiphosphate -> H2O + NAD + 1-Hydroxy-2-methyl-2-butenyl 4-diphosphate in the cytosol. 2C-methyl-D-erythritol 2,4 cyclodiphosphate dehydratase, encoded by BJ6T_RS04625.
- S-Adenosyl-L-methionine + 2-Demethylmenaquinone 8 -> S-Adenosyl-homocysteine + H+ + Menaquinone 8 in the cytosol. S-adenosylmethione:2-demethylmenaquinone methyltransferase, encoded by BJ6T_RS00270.
- S-Adenosyl-L-methionine + 2 H+ + Cobalt-precorrin 2 <-> S-Adenosyl-homocysteine + Cobalt-precorrin 3 in the cytosol. Cobalt-precorrin-2 C(20)-methyltransferase (EC 2.1.1.151), encoded by BJ6T_RS31170.
- ATP + L-Tyrosine + L-Cysteine + 1-deoxy-D-xylulose5-phosphate -> H2O + CO2 + PPi + AMP + L-Alanine + 2 H+ + 4-Methyl-5--2-phosphoethyl-thiazole + 4-Hydroxy-benzylalcohol in the cytosol. thiazole phosphate synthesis, encoded by BJ6T_RS26320 and BJ6T_RS13370 and BJ6T_RS13375 and BJ6T_RS24015.

Genes: BJ6T_RS37380, BJ6T_RS31760, BJ6T_RS04625, BJ6T_RS00270, BJ6T_RS26320, BJ6T_RS13370, BJ6T_RS13375, BJ6T_RS24015, BJ6T_RS16390, BJ6T_RS31170